Cobalamin transport and metabolism - Saccharolobus islandicus L.S.2.15
KEGG pathway sis04980
Organism: Saccharolobus islandicus L.S.2.15 (Prokaryotes > Archaea > Thermoproteota > Saccharolobus)
Projected from a reference pathway through KEGG orthologs, so not all of it need apply to this organism.
Class: Organismal Systems > Digestive system

## Interactions and regulation (reference wiring, genes placed by orthology)
* Key: -> activation, -| inhibition, => induced expression, =| repressed expression, --- binding, -+- dissociation, ..> indirect effect, -/- lost interaction, ... state change.
* LS215_1651 [MMAB]/LS215_1867 [MMAB] -> Cob(II)alamin (binding/association)
* Cobamide coenzyme --- LS215_0075 [MMAA]

## Genes
* LS215_1651: ATP/cobalamin adenosyltransferase [K00798; EC 2.5.1.17]
* LS215_1867: ATP/cobalamin adenosyltransferase [K00798; EC 2.5.1.17]
* LS215_0075: LAO/AO transport system ATPase [K07588; EC 3.6.5.-]
